Gut microbiome atlas model msp_0349: Transport
Organism: Bacteroides sp. An19 & An51A & An269 & An279 & CAG:702 (metagenomic species pangenome msp_0349)
166 reactions.
The model file names no subsystems; reactions are grouped by the subsystem or pathway that their identifiers have in BiGG, VMH, KEGG or MetaCyc, so a group may be only a fragment of its pathway.

1. cytochrome-c peroxidase (rxn13687), EC 1.11.1.5
   2 Cytochrome c2+ [cytosol] + 2 H+ [extracellular] + H2O2 [extracellular] → 2 Cytochrome c3+ [cytosol] + 2 H2O [extracellular]

2. cytochrome-c oxidase (2 protons translocated) (rxn13688), EC 1.9.3.1
   0.5 O2 [cytosol] + 4 H+ [cytosol] + 2 Cytochrome c2+ [cytosol] → H2O [cytosol] + 2 Cytochrome c3+ [cytosol] + 2 H+ [extracellularC]

3. t_Cl
   Cl- [boundary] ⇌ Cl- [cytosol]

4. t_Sulfate
   Sulfate [boundary] ⇌ Sulfate [cytosol]

5. t_Cu2+
   Cu2+ [boundary] ⇌ Cu2+ [cytosol]

6. t_Mg
   Mg [boundary] ⇌ Mg [cytosol]

7. t_Ca2+
   Ca2+ [boundary] ⇌ Ca2+ [cytosol]

8. t_NH3
   NH3 [boundary] ⇌ NH3 [cytosol]

9. t_H2O
   H2O [boundary] ⇌ H2O [cytosol]

10. t_Biomass
   Biomass [boundary] ⇌ Biomass [cytosol]

11. t_Butyrate
   Butyrate [boundary] ⇌ Butyrate [cytosol]

12. t_D-Lactate
   D-Lactate [boundary] ⇌ D-Lactate [cytosol]

13. t_Ethanol
   Ethanol [boundary] ⇌ Ethanol [cytosol]

14. t_Formate
   Formate [boundary] ⇌ Formate [cytosol]

15. t_L-Lactate
   L-Lactate [boundary] ⇌ L-Lactate [cytosol]

16. t_Nitrite
   Nitrite [boundary] ⇌ Nitrite [cytosol]

17. t_Phosphate
   Phosphate [boundary] ⇌ Phosphate [cytosol]

18. t_Propionate
   Propionate [boundary] ⇌ Propionate [cytosol]

19. t_O2
   O2 [boundary] ⇌ O2 [cytosol]

20. t_D-Glucose
   D-Glucose [boundary] ⇌ D-Glucose [cytosol]

21. t_CO2
   CO2 [boundary] ⇌ CO2 [cytosol]

22. t_Acetate
   Acetate [boundary] ⇌ Acetate [cytosol]

23. t_Succinate
   Succinate [boundary] ⇌ Succinate [cytosol]

24. t_(S,S)-2,3-Butanediol
   (S,S)-2,3-Butanediol [boundary] ⇌ (S,S)-2,3-Butanediol [cytosol]

25. t_H2S
   H2S [boundary] ⇌ H2S [cytosol]

26. t_Fe2
   Fe2+ [boundary] ⇌ Fe2+ [cytosol]

27. t_fe3
   fe3 [boundary] ⇌ fe3 [cytosol]

28. t_Acetaldehyde
   Acetaldehyde [boundary] ⇌ Acetaldehyde [cytosol]

29. t_Adenosine
   Adenosine [boundary] ⇌ Adenosine [cytosol]

30. t_AMP
   AMP [boundary] ⇌ AMP [cytosol]

31. t_Amylotriose
   Amylotriose [boundary] ⇌ Amylotriose [cytosol]

32. t_BIOT
   BIOT [boundary] ⇌ BIOT [cytosol]

33. t_Choline
   Choline [boundary] ⇌ Choline [cytosol]

34. t_Cytidine
   Cytidine [boundary] ⇌ Cytidine [cytosol]

35. t_Cytosine
   Cytosine [boundary] ⇌ Cytosine [cytosol]

36. t_DAlanine
   D-Alanine [boundary] ⇌ D-Alanine [cytosol]

37. t_Deoxyadenosine
   Deoxyadenosine [boundary] ⇌ Deoxyadenosine [cytosol]

38. t_Deoxycytidine
   Deoxycytidine [boundary] ⇌ Deoxycytidine [cytosol]

39. t_Deoxyguanosine
   Deoxyguanosine [boundary] ⇌ Deoxyguanosine [cytosol]

40. t_Deoxyinosine
   Deoxyinosine [boundary] ⇌ Deoxyinosine [cytosol]

41. t_Deoxyuridine
   Deoxyuridine [boundary] ⇌ Deoxyuridine [cytosol]

42. t_DRibose
   D-Ribose [boundary] ⇌ D-Ribose [cytosol]

43. t_DSerine
   D-Serine [boundary] ⇌ D-Serine [cytosol]

44. t_GLUM
   GLUM [boundary] ⇌ GLUM [cytosol]

45. t_Glycerol
   Glycerol [boundary] ⇌ Glycerol [cytosol]

46. t_GSH
   GSH [boundary] ⇌ GSH [cytosol]

47. t_Guanine
   Guanine [boundary] ⇌ Guanine [cytosol]

48. t_H2S2O3
   H2S2O3 [boundary] ⇌ H2S2O3 [cytosol]

49. t_Heme
   Heme [boundary] ⇌ Heme [cytosol]

50. t_Homocysteine
   Homocysteine [boundary] ⇌ Homocysteine [cytosol]

51. t_HYXN
   HYXN [boundary] ⇌ HYXN [cytosol]

52. t_Inosine
   Inosine [boundary] ⇌ Inosine [cytosol]

53. t_LACT
   LACT [boundary] ⇌ LACT [cytosol]

54. t_LAlanine
   L-Alanine [boundary] ⇌ L-Alanine [cytosol]

55. t_LArabinose
   L-Arabinose [boundary] ⇌ L-Arabinose [cytosol]

56. t_LArginine
   L-Arginine [boundary] ⇌ L-Arginine [cytosol]

57. t_LAsparagine
   L-Asparagine [boundary] ⇌ L-Asparagine [cytosol]

58. t_LAspartate
   L-Aspartate [boundary] ⇌ L-Aspartate [cytosol]

59. t_LCysteine
   L-Cysteine [boundary] ⇌ L-Cysteine [cytosol]

60. t_LGlutamate
   L-Glutamate [boundary] ⇌ L-Glutamate [cytosol]

61. t_LGlutamine
   L-Glutamine [boundary] ⇌ L-Glutamine [cytosol]

62. t_LHistidine
   L-Histidine [boundary] ⇌ L-Histidine [cytosol]

63. t_LInositol
   L-Inositol [boundary] ⇌ L-Inositol [cytosol]

64. t_LIsoleucine
   L-Isoleucine [boundary] ⇌ L-Isoleucine [cytosol]

65. t_LLeucine
   L-Leucine [boundary] ⇌ L-Leucine [cytosol]

66. t_LLysine
   L-Lysine [boundary] ⇌ L-Lysine [cytosol]

67. t_LMethionine
   L-Methionine [boundary] ⇌ L-Methionine [cytosol]

68. t_LPhenylalanine
   L-Phenylalanine [boundary] ⇌ L-Phenylalanine [cytosol]

69. t_LThreonine
   L-Threonine [boundary] ⇌ L-Threonine [cytosol]

70. t_LTryptophan
   L-Tryptophan [boundary] ⇌ L-Tryptophan [cytosol]

71. t_LTyrosine
   L-Tyrosine [boundary] ⇌ L-Tyrosine [cytosol]

72. t_LValine
   L-Valine [boundary] ⇌ L-Valine [cytosol]

73. t_Maltose
   Maltose [boundary] ⇌ Maltose [cytosol]

74. t_Niacin
   Niacin [boundary] ⇌ Niacin [cytosol]

75. t_Ornithine
   Ornithine [boundary] ⇌ Ornithine [cytosol]

76. t_PPi
   PPi [boundary] ⇌ PPi [cytosol]

77. t_Pyridoxol
   Pyridoxol [boundary] ⇌ Pyridoxol [cytosol]

78. t_XAN
   XAN [boundary] ⇌ XAN [cytosol]

79. t_1,3Propanediol
   1,3-Propanediol [boundary] ⇌ 1,3-Propanediol [cytosol]

80. t_5Deoxyadenosine
   5'-Deoxyadenosine [boundary] ⇌ 5'-Deoxyadenosine [cytosol]

81. t_Acetoacetate
   Acetoacetate [boundary] ⇌ Acetoacetate [cytosol]

82. t_BET
   BET [boundary] ⇌ BET [cytosol]

83. t_Calomide
   Calomide [boundary] ⇌ Calomide [cytosol]

84. t_Carnosine
   Carnosine [boundary] ⇌ Carnosine [cytosol]

85. t_Cbl
   Cbl [boundary] ⇌ Cbl [cytosol]

86. t_Citrate
   Citrate [boundary] ⇌ Citrate [cytosol]

87. t_CysGly
   Cys-Gly [boundary] ⇌ Cys-Gly [cytosol]

88. t_Dulcose
   Dulcose [boundary] ⇌ Dulcose [cytosol]

89. t_Glycine
   Glycine [boundary] ⇌ Glycine [cytosol]

90. t_Glycolaldehyde
   Glycolaldehyde [boundary] ⇌ Glycolaldehyde [cytosol]

91. t_LProline
   L-Proline [boundary] ⇌ L-Proline [cytosol]

92. t_Maltohexaose
   Maltohexaose [boundary] ⇌ Maltohexaose [cytosol]

93. t_Methanol
   Methanol [boundary] ⇌ Methanol [cytosol]

94. t_NAcetylDglucosamine
   N-Acetyl-D-glucosamine [boundary] ⇌ N-Acetyl-D-glucosamine [cytosol]

95. t_PM
   PM [boundary] ⇌ PM [cytosol]

96. t_Putrescine
   Putrescine [boundary] ⇌ Putrescine [cytosol]

97. t_Pyridoxal
   Pyridoxal [boundary] ⇌ Pyridoxal [cytosol]

98. t_Riboflavin
   Riboflavin [boundary] ⇌ Riboflavin [cytosol]

99. t_Salicin
   Salicin [boundary] ⇌ Salicin [cytosol]

100. t_Sorbitol
   Sorbitol [boundary] ⇌ Sorbitol [cytosol]

101. t_Spermidine
   Spermidine [boundary] ⇌ Spermidine [cytosol]

102. t_Sucrose
   Sucrose [boundary] ⇌ Sucrose [cytosol]

103. t_Taurine
   Taurine [boundary] ⇌ Taurine [cytosol]

104. t_Thiamin
   Thiamin [boundary] ⇌ Thiamin [cytosol]

105. t_Thyminose
   Thyminose [boundary] ⇌ Thyminose [cytosol]

106. t_TRHL
   TRHL [boundary] ⇌ TRHL [cytosol]

107. t_Uracil
   Uracil [boundary] ⇌ Uracil [cytosol]

108. t_Uridine
   Uridine [boundary] ⇌ Uridine [cytosol]

109. t_Ursin
   Ursin [boundary] ⇌ Ursin [cytosol]

110. t_Mn2+
   Mn2+ [boundary] ⇌ Mn2+ [cytosol]

111. t_Formaldehyde
   Formaldehyde [boundary] ⇌ Formaldehyde [cytosol]

112. t_Fumarate
   Fumarate [boundary] ⇌ Fumarate [cytosol]

113. t_Adenine
   Adenine [boundary] ⇌ Adenine [cytosol]

114. t_Nicotinamide
   Nicotinamide [boundary] ⇌ Nicotinamide [cytosol]

115. t_Co2+
   Co2+ [boundary] ⇌ Co2+ [cytosol]

116. t_D-Arabinose
   D-Arabinose [boundary] ⇌ D-Arabinose [cytosol]

117. t_D-Glutamate
   D-Glutamate [boundary] ⇌ D-Glutamate [cytosol]

118. t_Chorismate
   Chorismate [boundary] ⇌ Chorismate [cytosol]

119. t_Folate
   Folate [boundary] ⇌ Folate [cytosol]

120. t_N-Acetyl-D-mannosamine
   N-Acetyl-D-mannosamine [boundary] ⇌ N-Acetyl-D-mannosamine [cytosol]

121. t_Siroheme
   Siroheme [boundary] ⇌ Siroheme [cytosol]

122. t_Selenate
   Selenate [boundary] ⇌ Selenate [cytosol]

123. t_Menaquinone 7
   Menaquinone 7 [boundary] ⇌ Menaquinone 7 [cytosol]

124. NADH dehydrogenase (menaquinone-7 & 4 protons) (rxn13727), EC 1.6.5.3
   NADH [cytosol] + 5 H+ [cytosol] + Menaquinone 7 [cytosol] → NAD [cytosol] + mql7 [cytosol] + 4 H+ [extracellularC]

125. NADH dehydrogenase (Menaquinone 7 & 2 protons) (rxn12665)
   NADH [cytosol] + 3 H+ [cytosol] + Menaquinone 7 [cytosol] → NAD [cytosol] + mql7 [cytosol] + 2 H+ [extracellularC]

126. t_2-Demethylmenaquinone 8
   2-Demethylmenaquinone 8 [boundary] ⇌ 2-Demethylmenaquinone 8 [cytosol]

127. NADH dehydrogenase (demethylmenaquinone-8 & 3 protons) (periplasm) (rxn08974), EC 1.6.5.3
   NADH [cytosol] + 2-Demethylmenaquinone 8 [cytosol] + H+ [extracellularC] → NAD [cytosol] + 2-Demethylmenaquinol 8 [cytosol]

128. NADH dehydrogenase (demethylmenaquinone-8 & 2.8 protons) (rxn10124), EC 1.6.5.3
   NADH [cytosol] + 3.8 H+ [cytosol] + 2-Demethylmenaquinone 8 [cytosol] → NAD [cytosol] + 2-Demethylmenaquinol 8 [cytosol] + 2.8 H+ [extracellularC]

129. t_Menaquinone 8
   Menaquinone 8 [boundary] ⇌ Menaquinone 8 [cytosol]

130. NADH dehydrogenase (menaquinone-8 & 3 protons) (periplasm) (rxn08973), EC 1.6.5.3
   NADH [cytosol] + 4 H+ [cytosol] + Menaquinone 8 [cytosol] → NAD [cytosol] + Menaquinol 8 [cytosol] + 3 H+ [extracellularC]

131. NADH dehydrogenase (menaquinone-8 & 2 protons) (rxn10123), EC 1.6.5.3
   NADH [cytosol] + 3 H+ [cytosol] + Menaquinone 8 [cytosol] → NAD [cytosol] + Menaquinol 8 [cytosol] + 2 H+ [extracellularC]

132. t_Ubiquinone-8
   Ubiquinone-8 [boundary] ⇌ Ubiquinone-8 [cytosol]

133. t_2-Oxobutyrate
   2-Oxobutyrate [boundary] ⇌ 2-Oxobutyrate [cytosol]

134. t_3MOP
   3MOP [boundary] ⇌ 3MOP [cytosol]

135. t_ABEE
   ABEE [boundary] ⇌ ABEE [cytosol]

136. t_Neu5Ac
   Neu5Ac [boundary] ⇌ Neu5Ac [cytosol]

137. t_Glycerol-3-phosphate
   Glycerol-3-phosphate [boundary] ⇌ Glycerol-3-phosphate [cytosol]

138. t_H+
   H+ [boundary] ⇌ H+ [cytosol]

139. t_indol
   indol [boundary] ⇌ indol [cytosol]

140. t_Nicotinamide ribonucleotide
   Nicotinamide ribonucleotide [boundary] ⇌ Nicotinamide ribonucleotide [cytosol]

141. t_PAN
   PAN [boundary] ⇌ PAN [cytosol]

142. t_Pyridoxal phosphate
   Pyridoxal phosphate [boundary] ⇌ Pyridoxal phosphate [cytosol]

143. t_Zn2+
   Zn2+ [boundary] ⇌ Zn2+ [cytosol]

144. t_1,2-Diacyl-sn-glycerol dioctadecanoyl
   1,2-Diacyl-sn-glycerol dioctadecanoyl [boundary] ⇌ 1,2-Diacyl-sn-glycerol dioctadecanoyl [cytosol]

145. t_meso-2,6-Diaminopimelate
   meso-2,6-Diaminopimelate [boundary] ⇌ meso-2,6-Diaminopimelate [cytosol]

146. t_L-Serine
   L-Serine [boundary] ⇌ L-Serine [cytosol]

147. t_D-Fructose
   D-Fructose [boundary] ⇌ D-Fructose [cytosol]

148. t_D-Mannose
   D-Mannose [boundary] ⇌ D-Mannose [cytosol]

149. t_Oxalate
   Oxalate [boundary] ⇌ Oxalate [cytosol]

150. t_L-Rhamnose
   L-Rhamnose [boundary] ⇌ L-Rhamnose [cytosol]

151. t_beta D-Galactose
   beta D-Galactose [boundary] ⇌ beta D-Galactose [cytosol]

152. t_L-Fucose
   L-Fucose [boundary] ⇌ L-Fucose [cytosol]

153. t_Arabinan
   Arabinan [boundary] ⇌ Arabinan [cytosol]

154. t_Starch
   Starch [boundary] ⇌ Starch [cytosol]

155. t_octanoate
   octanoate [boundary] ⇌ octanoate [cytosol]

156. t_Melibiose
   Melibiose [boundary] ⇌ Melibiose [cytosol]

157. t_Amylose
   Amylose [boundary] ⇌ Amylose [cytosol]

158. t_Raffinose_Melitose
   Melitose [boundary] ⇌ Melitose [cytosol]

159. t_Isovaleric_acid
   Isovaleric acid [boundary] ⇌ Isovaleric acid [cytosol]

160. t_H2O2
   H2O2 [boundary] ⇌ H2O2 [cytosol]

161. NADH dehydrogenase (ubiquinone-8 & 3 protons) (periplasm) (rxn08972), EC 1.6.5.3
   NADH [cytosol] + 4 H+ [cytosol] + Ubiquinone-8 [cytosol] → NAD [cytosol] + Ubiquinol-8 [cytosol] + 3 H+ [extracellularC]

162. NADH:ubiquinone oxidoreductase (rxn06111), EC 1.6.5.3, 1.6.99.3
   QH2 [cytosol] → Q [cytosol] + 2 H+ [extracellularC]

163. NADH dehydrogenase (ubiquinone-8 & 4 protons) (rxn13726), EC 1.6.5.3
   NADH [cytosol] + 5 H+ [cytosol] + Ubiquinone-8 [cytosol] → NAD [cytosol] + Ubiquinol-8 [cytosol] + 4 H+ [extracellularC]

164. NADH dehydrogenase (methylmenaquinone-7 & 4 protons) (rxn13729), EC 1.6.5.3
   NADH [cytosol] + 5 H+ [cytosol] + methylmenaquinone 7 [cytosol] → NAD [cytosol] + methymenaquinol 7 [cytosol] + 4 H+ [extracellularC]

165. NADH dehydrogenase (ubiquinone-8 & 3.5 protons) (rxn10122), EC 1.6.5.3
   NADH [cytosol] + 4.5 H+ [cytosol] + Ubiquinone-8 [cytosol] → NAD [cytosol] + Ubiquinol-8 [cytosol] + 3.5 H+ [extracellularC]

166. t_Sulfite
   Sulfite [boundary] ⇌ Sulfite [cytosol]